One subsystem of Path2Models BMID000000142234, a genome-scale metabolic model of Mannheimia haemolytica M42548: 10 reactions and 6 genes.
The model assigns no subsystems; reactions are grouped by the KEGG pathway of their KEGG reaction, so a group may be only a fragment of its pathway. Arrows are two-way because the pipeline did not curate directions.

- H(+) + ATP + flavin mononucleotide ⇌ diphosphate(3-) + FAD in the intracellular. ATP:FMN adenylyltransferase (EC 2.7.7.2), encoded by MHH_c10030.
- 3 H2O + GTP ⇌ 2 H(+) + diphosphate(3-) + formate + 2,5-diamino-4-hydroxy-6-(5-phosphonatoribosylamino)pyrimidine(3-) in the intracellular. GTP 7,8-8,9-dihydrolase (diphosphate-forming) (EC 3.5.4.25), encoded by MHH_c14150.
- H(+) + H2O + 2,5-diamino-4-hydroxy-6-(5-phosphonatoribosylamino)pyrimidine(3-) ⇌ NH4(+) + 5-amino-6-(5-phospho-D-ribosylamino)uracil in the intracellular. 2,5-Diamino-6-hydroxy-4-(5-phosphoribosylamino)-pyrimidine 2-aminohydrolase (EC 3.5.4.26), encoded by MHH_c14130.
- H(+) + 5-amino-6-(5-phospho-D-ribosylamino)uracil + NADPH ⇌ 5-amino-6-(5-phospho-D-ribitylamino)uracil + NADP(+) in the intracellular. 5-amino-6-(5-phosphoribitylamino)uracil:NADP+ 1'-oxidoreductase (EC 1.1.1.193), encoded by MHH_c14130.
- H(+) + 1-deoxy-L-glycero-tetrulose 4-phosphate + formate ⇌ D-ribulose 5-phosphate(2-) in the intracellular. D-ribulose 5-phosphate formate-lyase (L-3,4-dihydroxybutan-2-one 4-phosphate-forming) (EC 4.1.99.12), encoded by MHH_c14150.
- H2O + flavin mononucleotide ⇌ riboflavin + phosphate in the intracellular. riboflavin-5-phosphate phosphohydrolase (acid optimum) (EC 3.1.3.-, 3.1.3.2), encoded by MHH_c05220.
- H(+) + flavin mononucleotide + ADP ⇌ riboflavin + ATP in the intracellular. ATP:riboflavin 5'-phosphotransferase (EC 2.7.1.26), encoded by MHH_c10030.
- H(+) + riboflavin + 5-amino-6-(D-ribitylamino)uracil ⇌ H(+) + 2 6,7-dimethyl-8-(1-D-ribityl)lumazine in the intracellular. 6,7-Dimethyl-8-(1-D-ribityl)lumazine:6,7-dimethyl-8-(1-D-ribityl)lumazine 2,3-butanediyltransferase (EC 2.5.1.9), encoded by MHH_c14140.
- H(+) + 6,7-dimethyl-8-(1-D-ribityl)lumazine + 2 H2O + phosphate ⇌ H(+) + 1-deoxy-L-glycero-tetrulose 4-phosphate + 5-amino-6-(D-ribitylamino)uracil in the intracellular. 5-amino-6-(D-ribitylamino)uracil butanedionetransferase (EC 2.5.1.78, 2.5.1.9), encoded by MHH_c14160.
- H(+) + CDP + flavin mononucleotide ⇌ riboflavin + CTP(3-) in the intracellular. CTP:riboflavin 5'-phosphotransferase (EC 2.7.1.161), encoded by MHH_c10030.

Subsystem: Riboflavin metabolism